# Cardiolipin Biosynthesis CL(18:1(9Z)/18:0/20:4(5Z,8Z,11Z,14Z)/18:1(11Z)) (SMP0070863, PW071879)

Organism: Mus musculus
Category: Metabolic

## Description
Cardiolipin (CL) is an important component of the inner mitochondrial membrane where it constitutes about 20% of the total lipid composition. It is essential for the optimal function of numerous enzymes that are involved in mitochondrial energy metabolism (Wikipedia). Cardiolipin biosynthesis occurs mainly in the mitochondria, but there also exists an alternative synthesis route for CDP-diacylglycerol that takes place in the endoplasmic reticulum. This second route may supplement this pathway. All membrane-localized enzymes are coloured dark green in the image. First, dihydroxyacetone phosphate (or glycerone phosphate) from glycolysis is used by the cytosolic enzyme glycerol-3-phosphate dehydrogenase [NAD(+)] to synthesize sn-glycerol 3-phosphate. Second, the mitochondrial outer membrane enzyme glycerol-3-phosphate acyltransferase esterifies an acyl-group to the sn-1 position of sn-glycerol 3-phosphate to form 1-acyl-sn-glycerol 3-phosphate (lysophosphatidic acid or LPA). Third, the enzyme 1-acyl-sn-glycerol-3-phosphate acyltransferase converts LPA into phosphatidic acid (PA or 1,2-diacyl-sn-glycerol 3-phosphate) by esterifying an acyl-group to the sn-2 position of the glycerol backbone. PA is then transferred to the inner mitochondrial membrane to continue cardiolipin synthesis. Fourth, magnesium-dependent phosphatidate cytidylyltransferase catalyzes the conversion of PA into CDP-diacylglycerol. Fifth, CDP-diacylglycerol--glycerol-3-phosphate 3-phosphatidyltransferase synthesizes phosphatidylglycerophosphate (PGP). Sixth, phosphatidylglycerophosphatase and protein-tyrosine phosphatase dephosphorylates PGP to form phosphatidylglycerol (PG). Last, cardiolipin synthase catalyzes the synthesis of cardiolipin by transferring a phosphatidyl group from a second CDP-diacylglycerol to PG. It requires a divalent metal cation cofactor.

## Proteins
Glycerol-3-phosphate acyltransferase 1, mitochondrial (Gpam, Q61586); Phosphatidylglycerophosphatase and protein-tyrosine phosphatase 1 (Ptpmt1, Q66GT5); CDP-diacylglycerol--glycerol-3-phosphate 3-phosphatidyltransferase, mitochondrial (Pgs1, Q8BHF7); Phosphatidate cytidylyltransferase 2 (Cds2, Q99L43); 1-acyl-sn-glycerol-3-phosphate acyltransferase epsilon (Agpat5, Q9D1E8); Cardiolipin synthase (CMP-forming) (Crls1, Q80ZM8); Glycerol-3-phosphate dehydrogenase [NAD(+)], cytoplasmic (Gpd1, P13707)

## Metabolites
CDP-DG(18:1(9Z)/18:0); CDP-DG(20:4(5Z,8Z,11Z,14Z)/18:1(11Z)); CL(18:1(9Z)/18:0/20:4(5Z,8Z,11Z,14Z)/18:1(11Z)); Coenzyme A; Cytidine monophosphate; Cytidine triphosphate; Dihydroxyacetone phosphate; Glycerol 3-phosphate; Hydrogen Ion; LPA(18:1(9Z)/0:0); NAD; NADH; Oleoyl-CoA; PA(18:1(9Z)/18:0); PG(18:1(9Z)/18:0); PGP(18:1(9Z)/18:0); Phosphate; Pyrophosphate; Stearoyl-CoA; Water

## Reactions and transport
1. NADH + Dihydroxyacetone phosphate + Hydrogen Ion => NAD + Glycerol 3-phosphate; catalyst: Glycerol-3-phosphate dehydrogenase [NAD(+)], cytoplasmic (Gpd1)
2. Oleoyl-CoA + Glycerol 3-phosphate => Coenzyme A + LPA(18:1(9Z)/0:0); catalyst: Glycerol-3-phosphate acyltransferase 1, mitochondrial (Gpam)
3. LPA(18:1(9Z)/0:0) + Stearoyl-CoA => Coenzyme A + PA(18:1(9Z)/18:0); catalyst: 1-acyl-sn-glycerol-3-phosphate acyltransferase epsilon (Agpat5)
4. Transport: PA(18:1(9Z)/18:0) [Mitochondrial Outer Membrane] => PA(18:1(9Z)/18:0) [Mitochondrial Inner Membrane]
5. Cytidine triphosphate + PA(18:1(9Z)/18:0) => CDP-DG(18:1(9Z)/18:0) + Pyrophosphate; catalyst: Phosphatidate cytidylyltransferase 2 (Cds2); EC 2.7.7.41
6. CDP-DG(18:1(9Z)/18:0) + Glycerol 3-phosphate => Cytidine monophosphate + PGP(18:1(9Z)/18:0); catalyst: CDP-diacylglycerol--glycerol-3-phosphate 3-phosphatidyltransferase, mitochondrial (Pgs1); EC 2.7.8.5
7. Water + PGP(18:1(9Z)/18:0) => PG(18:1(9Z)/18:0) + Phosphate; catalyst: Phosphatidylglycerophosphatase and protein-tyrosine phosphatase 1 (Ptpmt1)
8. CDP-DG(20:4(5Z,8Z,11Z,14Z)/18:1(11Z)) + PG(18:1(9Z)/18:0) => Cytidine monophosphate + CL(18:1(9Z)/18:0/20:4(5Z,8Z,11Z,14Z)/18:1(11Z)); catalyst: Cardiolipin synthase (CMP-forming) (Crls1)

## Linked pathways
Glycolysis via Dihydroxyacetone phosphate